Synthesis and degradation of ketone bodies in [Eubacterium] cylindroides T2-87
Subsystem of Path2Models BMID000000142305, a genome-scale metabolic model of [Eubacterium] cylindroides T2-87. It holds 1 reaction and 2 genes.
The model assigns no subsystems; reactions are grouped by the KEGG pathway of their KEGG reaction, so a group may be only a fragment of its pathway. Arrows are two-way because the pipeline did not curate directions.

1. Acetyl-CoA:acetyl-CoA C-acetyltransferase (MNXR341_i), EC 2.3.1.16, 2.3.1.9
   CoA + acetoacetyl-CoA(4-) <-> 2 acetyl-CoA(4-)  (intracellular)
   Genes: EC1_11740 or EC1_11810